Model Exported from COBRA Toolbox (emilpaulitz/PCM): Propanoate metabolism
Organism: an organism or community that the file does not name
9 reactions and 19 genes.

1. enzyme N6-(dihydrolipoyl)lysine:NAD+ oxidoreductase, EC 1.8.1.4
   NAD+ + Enzyme N6-(dihydrolipoyl)lysine ⇌ NADH + H+, proton + Enzyme N6-(lipoyl)lysine  (chloroplast)
   Genes: (lcl_NC_044371.1_prot_XP_030491635.1_4560 or lcl_NC_044371.1_prot_XP_030491636.1_4561) and (lcl_NC_044376.1_prot_XP_030507597.1_2638 or lcl_NC_044376.1_prot_XP_030507598.1_2639 or lcl_NC_044376.1_prot_XP_030508755.1_522) and At2g35370 and lcl_NC_044370.1_prot_XP_030490783.1_1875

2. Propionyladenylate:CoA propionyltransferase, EC 6.2.1.1
   CoA + 2 H+, proton + Propionyladenylate ⇌ Adenosine 5-monophosphate + Propanoyl-CoA  (chloroplast)
   Genes: LOC115702591 or lcl_NC_044379.1_prot_XP_030481791.1_2501 or lcl_NC_044379.1_prot_XP_030481793.1_2502

3. propanoyl-CoA:NADP+ 2-oxidoreductase;, EC 1.3.1.84
   NADP+ + Propanoyl-CoA → NADPH + H+, proton + Propenoyl-CoA  (chloroplast)
   Genes: lcl_NC_044372.1_prot_XP_030492934.1_1190
   Note: Evidence and GPR from Uniprot or BRENDA

4. ATP:propanoate adenylyltransferase, EC 6.2.1.1
   Adenosine 5-triphosphate + 2 H+, proton + Propanoate ⇌ Diphosphate, Pyrophosphate + Propionyladenylate  (chloroplast)
   Genes: LOC115702591 or lcl_NC_044379.1_prot_XP_030481791.1_2501 or lcl_NC_044379.1_prot_XP_030481793.1_2502

5. aldose reductase (methylglyoxal), EC 1.1.1.-
   NADPH + H+, proton + Methylglyoxal → NADP+ + Hydroxyacetone  (chloroplast)
   Genes: lcl_NC_044370.1_prot_XP_030505838.1_3208 or lcl_NC_044371.1_prot_XP_030490633.1_3787 or lcl_NC_044379.1_prot_XP_030484605.1_1844
   Note: Imported from aragem model, gpr from Uniprot

6. 3-hydroxypropanoate:NAD+ oxidoreductase, EC 1.1.1.59
   NAD+ + 3-Hydroxypropanoate ⇌ NADH + H+, proton + 3-Oxopropanoate  (chloroplast)
   Note: Evidence and GPR from Uniprot or BRENDA

7. malonyl-CoA carboxy-lyase (acetyl-CoA-forming), EC 4.1.1.9
   H+, proton + [FA0705] CoA 3:1;O2 [Malonyl-Coenzyme A] → CO2, carbon dioxide + [FA0705] CoA 2:0 [Acetyl coenzyme A]  (chloroplast)
   Genes: Potri.004G005500 or Potri.011G010400
   Note: Evidence and GPR from Uniprot or BRENDA

8. (2S,3R)-3-hydroxybutane-1,2,3-tricarboxylate hydro-lyase, EC 4.2.1.99
   (2S,3R)-3-Hydroxybutane-1,2,3-tricarboxylate → H2O, water + (Z)-But-2-ene-1,2,3-tricarboxylate  (chloroplast)
   Genes: lcl_NC_044373.1_prot_XP_030496961.1_2508 or lcl_NC_044379.1_prot_XP_030483075.1_2034
   Note: Evidence and GPR from Uniprot or BRENDA

9. methylmalonyl-CoA epimerase, EC 5.1.99.1
   (R)-Methylmalonyl-CoA → (S)-Methylmalonyl-CoA  (chloroplast)
   Genes: Potri.018G056200
   Note: Evidence and GPR from Uniprot or BRENDA

Genes: LOC115702591, lcl_NC_044379.1_prot_XP_030481791.1_2501, lcl_NC_044379.1_prot_XP_030481793.1_2502, lcl_NC_044371.1_prot_XP_030491635.1_4560, lcl_NC_044371.1_prot_XP_030491636.1_4561, lcl_NC_044376.1_prot_XP_030507597.1_2638, lcl_NC_044376.1_prot_XP_030507598.1_2639, lcl_NC_044376.1_prot_XP_030508755.1_522, At2g35370, lcl_NC_044370.1_prot_XP_030490783.1_1875, lcl_NC_044370.1_prot_XP_030505838.1_3208, lcl_NC_044371.1_prot_XP_030490633.1_3787, lcl_NC_044379.1_prot_XP_030484605.1_1844, lcl_NC_044372.1_prot_XP_030492934.1_1190, lcl_NC_044373.1_prot_XP_030496961.1_2508, lcl_NC_044379.1_prot_XP_030483075.1_2034, Potri.018G056200, Potri.004G005500, Potri.011G010400